Metabolic pathways - Pyxidicoccus parkwayensis (part 4 of 4)
KEGG pathway ppak01100
Organism: Pyxidicoccus parkwayensis (Prokaryotes > Bacteria > Myxococcota > Pyxidicoccus)
Genes are placed on KEGG's reference pathway by orthology. The organism may not use every step.
Only part of this genome's gene assignments is listed here.

## Further reactions
dAMP <=> Deoxyadenosine. ATP + Deoxyadenosine <=> ADP + dAMP (R02089, EC 2.7.1.76). Catalysed by deoxyadenosine/deoxycytidine kinase: JY651_24520.
Hypoxanthine <=> Deoxyinosine. Deoxyinosine + Orthophosphate <=> Hypoxanthine + 2-Deoxy-D-ribose 1-phosphate (R02748, EC 2.4.2.1). Catalysed by purine-nucleoside phosphorylase: deoD.
IMP <=> Hypoxanthine. IMP + Diphosphate <=> Hypoxanthine + 5-Phospho-alpha-D-ribose 1-diphosphate (R01132, EC 2.4.2.8). Catalysed by hypoxanthine phosphoribosyltransferase: hpt.
Dimethylallyl diphosphate <=> tRNA containing 6-isopentenyladenosine. Dimethylallyl diphosphate + tRNA adenine <=> Diphosphate + tRNA containing 6-isopentenyladenosine (R01122, EC 2.5.1.75). Catalysed by tRNA dimethylallyltransferase: miaA (JY651_15440).
D-Fructose 1-phosphate <=> D-Fructose 1,6-bisphosphate. ATP + D-Fructose 1-phosphate <=> ADP + D-Fructose 1,6-bisphosphate (R13203, EC 2.7.1.56). Catalysed by 1-phosphofructokinase: pfkB (JY651_22615).
beta-D-Glucose <=> beta-D-Glucose 6-phosphate. ATP + beta-D-Glucose <=> ADP + beta-D-Glucose 6-phosphate (R01600, EC 2.7.1.2). Catalysed by glucokinase: JY651_48630.
CTP <=> CMP. CTP + H2O <=> CMP + Diphosphate (R00515, EC 3.6.1.9, 3.6.1.-). Catalysed by nucleoside triphosphate diphosphatase: mazG; nucleoside triphosphate pyrophosphatase: maf (JY651_24240).
CMP <=> Cytidine. ATP + Cytidine <=> ADP + CMP (R00513, EC 2.7.1.48). Catalysed by uridine kinase: udk (JY651_12045).
CMP <=> Cytidine. UTP + Cytidine <=> UDP + CMP (R00516). Catalysed by uridine kinase: udk.
CMP <=> Cytidine. GTP + Cytidine <=> GDP + CMP (R00517, EC 2.7.1.48). Catalysed by uridine kinase: udk.
CMP <=> Cytidine. dATP + Cytidine <=> dADP + CMP (R01548). Catalysed by uridine kinase: udk.
CMP <=> Cytidine. dGTP + Cytidine <=> dGDP + CMP (R02091). Catalysed by uridine kinase: udk.
CMP <=> Cytidine. dCTP + Cytidine <=> dCDP + CMP (R02371). Catalysed by uridine kinase: udk.
CMP <=> Cytidine. dUTP + Cytidine <=> dUDP + CMP (R02372). Catalysed by uridine kinase: udk.
dUDP <=> dUMP. ATP + dUMP <=> ADP + dUDP (R02098, EC 2.7.4.9). Catalysed by dTMP kinase: tmk.
Chitobiose <=> N-Acetyl-D-glucosamine. Chitobiose + H2O <=> 2 N-Acetyl-D-glucosamine (R00022, EC 3.2.1.52). Catalysed by beta-N-acetylhexosaminidase: nagZ (JY651_47375).
Uroporphyrinogen I <=> Coproporphyrinogen I. Uroporphyrinogen I <=> Coproporphyrinogen I + 4 CO2 (R04972, EC 4.1.1.37). Catalysed by uroporphyrinogen decarboxylase: hemE.
Heme <=> Heme O. Heme + H2O + trans,trans-Farnesyl diphosphate <=> Heme O + Diphosphate (R07411, EC 2.5.1.141). Catalysed by heme o synthase: cyoE (JY651_04935).
Hydroxyproline <=> L-1-Pyrroline-3-hydroxy-5-carboxylate. Hydroxyproline + NAD+ <=> L-1-Pyrroline-3-hydroxy-5-carboxylate + NADH + H+ (R03291, EC 1.5.1.2). Catalysed by pyrroline-5-carboxylate reductase: proC.
Hydroxyproline <=> L-1-Pyrroline-3-hydroxy-5-carboxylate. Hydroxyproline + NADP+ <=> L-1-Pyrroline-3-hydroxy-5-carboxylate + NADPH + H+ (R03293, EC 1.5.1.2). Catalysed by pyrroline-5-carboxylate reductase: proC.
UMP <=> UTP. UTP + H2O <=> UMP + Diphosphate (R00662, EC 3.6.1.9, 3.6.1.-). Catalysed by nucleoside triphosphate diphosphatase: mazG; nucleoside triphosphate pyrophosphatase: maf.
UMP <=> Uracil. UMP + Diphosphate <=> Uracil + 5-Phospho-alpha-D-ribose 1-diphosphate (R00966, EC 2.4.2.9). Catalysed by uracil phosphoribosyltransferase: JY651_06330.
UMP <=> Uridine. UTP + Uridine <=> UDP + UMP (R00967). Catalysed by uridine kinase: udk.
UMP <=> Uridine. GTP + Uridine <=> GDP + UMP (R00968, EC 2.7.1.48). Catalysed by uridine kinase: udk.
UMP <=> Uridine. ITP + Uridine <=> IDP + UMP (R00970). Catalysed by uridine kinase: udk.
UMP <=> Uridine. dGTP + Uridine <=> dGDP + UMP (R01880). Catalysed by uridine kinase: udk.
UMP <=> Uridine. dTTP + Uridine <=> dTDP + UMP (R02097). Catalysed by uridine kinase: udk.
UMP <=> Uridine. dCTP + Uridine <=> dCDP + UMP (R02327). Catalysed by uridine kinase: udk.
UMP <=> Uridine. dUTP + Uridine <=> dUDP + UMP (R02332). Catalysed by uridine kinase: udk.
Thiamin diphosphate <=> Thiamin monophosphate. Thiamin diphosphate + H2O <=> Thiamin monophosphate + Orthophosphate (R00615, EC 3.6.1.-). Catalysed by ribosome biogenesis GTPase / thiamine phosphate phosphatase: rsgA.
1-Phosphatidyl-D-myo-inositol <=> Inositol 1-phosphate. 1-Phosphatidyl-D-myo-inositol + H2O <=> Inositol 1-phosphate + 1,2-Diacyl-sn-glycerol (R03332, EC 4.6.1.13). Catalysed by 1-phosphatidylinositol phosphodiesterase: JY651_23295.
2-Polyprenyl-6-methoxy-1,4-benzoquinone <=> 2-Polyprenyl-3-methyl-6-methoxy-1,4-benzoquinone. 2-Polyprenyl-6-methoxy-1,4-benzoquinone + S-Adenosyl-L-methionine <=> 2-Polyprenyl-3-methyl-6-methoxy-1,4-benzoquinone + S-Adenosyl-L-homocysteine (R08774). Catalysed by demethylmenaquinone methyltransferase / 2-methoxy-6-polyprenyl-1,4-benzoquinol methylase: ubiE.
Undecaprenyl-diphospho-N-acetylmuramoyl-L-alanyl-D-glutamyl-meso-2,6-diaminopimeloyl-D-alanyl-D-alanine <=> Undecaprenyl-diphospho-N-acetylmuramoyl-(N-acetylglucosamine)-L-alanyl-D-glutamyl-meso-2,6-diaminopimeloyl-D-alanyl-D-alanine. Undecaprenyl-diphospho-N-acetylmuramoyl-L-alanyl-D-glutamyl-meso-2,6-diaminopimeloyl-D-alanyl-D-alanine + UDP-N-acetyl-alpha-D-glucosamine <=> Undecaprenyl-diphospho-N-acetylmuramoyl-(N-acetylglucosamine)-L-alanyl-D-glutamyl-meso-2,6-diaminopimeloyl-D-alanyl-D-alanine + UDP (R05032, EC 2.4.1.227). Catalysed by UDP-N-acetylglucosamine--N-acetylmuramyl-(pentapeptide) pyrophosphoryl-undecaprenol N-acetylglucosamine transferase: murG (JY651_03440).
UDP-glucose <=> D-Glucose 1-phosphate. UDP-glucose + H2O <=> UMP + D-Glucose 1-phosphate (R00287, EC 3.6.1.9). Catalysed by nucleoside triphosphate diphosphatase: mazG.
Cellobiose <=> D-Glucose. Cellobiose + H2O <=> 2 D-Glucose (R00306, EC 3.2.1.21). Catalysed by beta-glucosidase: JY651_44920.
Cellodextrin <=> Cellobiose. Cellodextrin + (n-2) H2O <=> (n-2) D-Glucose + Cellobiose (R02887, EC 3.2.1.21). Catalysed by beta-glucosidase: JY651_44920.
beta-D-Glucoside <=> D-Glucose. beta-D-Glucoside + H2O <=> D-Glucose + ROH (R03527, EC 3.2.1.21). Catalysed by beta-glucosidase: JY651_44920.
O-Succinyl-L-homoserine <=> 2-Oxobutanoate. O-Succinyl-L-homoserine + H2O <=> 2-Oxobutanoate + Succinate + Ammonia (R00999, EC 2.5.1.48). Catalysed by cystathionine gamma-synthase: JY651_34215.
O-Succinyl-L-homoserine <=> L-Homocysteine. O-Succinyl-L-homoserine + Hydrogen sulfide <=> L-Homocysteine + Succinate (R01288, EC 2.5.1.48). Catalysed by cystathionine gamma-synthase: JY651_34215.
L-Formylkynurenine <=> Formylanthranilate. L-Formylkynurenine + H2O <=> Formylanthranilate + L-Alanine (R03936, EC 3.7.1.3). Catalysed by kynureninase: kynU.
Anthranilate <=> L-Kynurenine. L-Kynurenine + H2O <=> Anthranilate + L-Alanine (R00987, EC 3.7.1.3). Catalysed by kynureninase: kynU.
Nicotinate D-ribonucleotide <=> Deamino-NAD+. Deamino-NAD+ + H2O <=> AMP + Nicotinate D-ribonucleotide (R03004, EC 3.6.1.22, 3.6.1.9). Catalysed by NAD+ diphosphatase: nudC (JY651_37345); nucleoside triphosphate diphosphatase: mazG.
Nicotinate D-ribonucleoside <=> Nicotinate. Nicotinate D-ribonucleoside + Orthophosphate <=> Nicotinate + alpha-D-Ribose 1-phosphate + H+ (R02295, EC 2.4.2.1). Catalysed by purine-nucleoside phosphorylase: deoD.
NAD+ <=> NADP+. NADPH + NAD+ <=> NADP+ + NADH (R00112, EC 1.6.1.1). Catalysed by NAD(P) transhydrogenase: sthA (JY651_15905), sthA (JY651_25465).
dGDP <=> dGMP. ATP + dGMP <=> ADP + dGDP (R02090, EC 2.7.4.8). Catalysed by guanylate kinase: gmk.
L-Alanine <=> Pyruvate. L-Alanine + NAD+ + H2O <=> Pyruvate + Ammonia + NADH + H+ (R00396, EC 1.4.1.1). Catalysed by alanine dehydrogenase: ald (JY651_12110).
L-Alanine <=> L-Aspartate. L-Aspartate <=> L-Alanine + CO2 (R00397, EC 4.1.1.12). Catalysed by aspartate 4-decarboxylase: aspD.
L-Alanine <=> D-Alanine (R00401, EC 5.1.1.1). Catalysed by alanine racemase: alr (JY651_43295).
Pyridoxal phosphate <=> Pyridoxamine phosphate. Pyridoxamine phosphate + H2O + Oxygen <=> Pyridoxal phosphate + Ammonia + Hydrogen peroxide (R00277, EC 1.4.3.5). Catalysed by pyridoxamine 5'-phosphate oxidase: pdxH.
D-Gluconic acid <=> 6-Phospho-D-gluconate. ATP + D-Gluconic acid <=> ADP + 6-Phospho-D-gluconate (R01737, EC 2.7.1.12). Catalysed by gluconokinase: JY651_36540.
O-Phospho-L-serine <=> L-Cysteine. O-Phospho-L-serine + Hydrogen sulfide <=> L-Cysteine + Orthophosphate (R07274, EC 2.5.1.47). Catalysed by cysteine synthase: JY651_34090.
Thymidine <=> dTMP. ATP + Thymidine <=> ADP + dTMP (R01567, EC 2.7.1.21). Catalysed by thymidine kinase: JY651_06325.
dTTP <=> dTMP. dTTP + H2O <=> dTMP + Diphosphate (R11323, EC 3.6.1.9, 3.6.1.-). Catalysed by nucleoside triphosphate diphosphatase: mazG; nucleoside triphosphate pyrophosphatase: maf.
7,8-Diaminononanoate <=> 8-Amino-7-(carboxyamino)nonanoate. 7,8-Diaminononanoate + CO2 <=> 8-Amino-7-(carboxyamino)nonanoate (R12933, EC 6.3.3.3). Catalysed by dethiobiotin synthetase: bioD.
Urea <=> HCO3-. Urea + 2 H2O <=> HCO3- + 2 Ammonia (R13420, EC 3.5.1.5). Catalysed by urease subunit alpha: ureC (JY651_09730), ureC (JY651_35165); urease subunit gamma/beta: ureA (JY651_09725), ureA (JY651_35160).
alpha-Maltose 1-phosphate <=> Amylose. alpha-Maltose 1-phosphate + Amylose(n) <=> Orthophosphate + Amylose(n+2) (R09994, EC 2.4.99.16). Catalysed by starch synthase (maltosyl-transferring): JY651_15825.
Starch <=> Dextrin. Starch <=> Dextrin + Maltose (R02112, EC 3.2.1.1). Catalysed by maltose alpha-D-glucosyltransferase / alpha-amylase: treS (JY651_15830).
Maltodextrin <=> Maltose. Maltodextrin + H2O <=> Maltose (R11262, EC 3.2.1.1). Catalysed by maltose alpha-D-glucosyltransferase / alpha-amylase: treS.
Maltose <=> alpha,alpha-Trehalose (R01557, EC 5.4.99.16). Catalysed by maltose alpha-D-glucosyltransferase / alpha-amylase: treS.
Maltose <=> D-Glucose. Amylose + n D-Glucose <=> n Maltose (R05196, EC 2.4.1.25). Catalysed by 4-alpha-glucanotransferase: JY651_37160.
Maltose <=> alpha-Maltose 1-phosphate. ATP + Maltose <=> ADP + alpha-Maltose 1-phosphate (R09945, EC 2.7.1.175). Catalysed by maltokinase: JY651_15835.
Naringenin <=> Naringenin 7-O-beta-D-glucoside. Naringenin 7-O-beta-D-glucoside + H2O <=> Naringenin + beta-D-Glucose (R13081, EC 3.2.1.21). Catalysed by beta-glucosidase: JY651_44920.
(S)-4-Hydroxymandelonitrile <=> Dhurrin. Dhurrin + H2O <=> (S)-4-Hydroxymandelonitrile + beta-D-Glucose (R10035, EC 3.2.1.21). Catalysed by beta-glucosidase: JY651_44920.
3-Dehydrosphinganine <=> Oxidized ceramide. 3-Dehydrosphinganine + Acyl-CoA <=> Oxidized ceramide + CoA (R13552, EC 2.3.1.-). Catalysed by bacterial ceramide synthase: JY651_15370.
Sphinganine <=> Dihydroceramide. Dihydroceramide + H2O <=> Fatty acid + Sphinganine (R06518, EC 3.5.1.23). Catalysed by neutral ceramidase: JY651_36565.
Phytosphingosine <=> Phytoceramide. Phytoceramide + H2O <=> Fatty acid + Phytosphingosine (R06528, EC 3.5.1.23). Catalysed by neutral ceramidase: JY651_36565.
Formaldehyde <=> Formate. Formaldehyde + NAD+ + H2O <=> Formate + NADH + H+ (R00604, EC 1.2.1.46). Catalysed by glutathione-independent formaldehyde dehydrogenase: fdhA (JY651_17730).
S-(Hydroxymethyl)glutathione <=> S-Formylglutathione. S-(Hydroxymethyl)glutathione + NAD+ <=> S-Formylglutathione + NADH + H+ (R06983, EC 1.1.1.284). Catalysed by S-(hydroxymethyl)glutathione dehydrogenase / alcohol dehydrogenase: JY651_06165.
S-Formylglutathione <=> Formate. S-Formylglutathione + H2O <=> Formate + Glutathione (R00527, EC 3.1.2.12). Catalysed by S-formylglutathione hydrolase: fghA (JY651_11415).
Propanoate <=> Propanoyl-CoA. ATP + Propanoate + CoA <=> AMP + Diphosphate + Propanoyl-CoA (R00925, EC 6.2.1.1). Catalysed by acetyl-CoA synthetase: acs.
D-Tagatose 6-phosphate <=> D-Tagatose 1,6-bisphosphate. D-Tagatose 6-phosphate + ATP <=> D-Tagatose 1,6-bisphosphate + ADP (R03236, EC 2.7.1.11). Catalysed by ATP-dependent phosphofructokinase / diphosphate-dependent phosphofructokinase: JY651_12845, JY651_49480.
3,4-Dihydroxymandelaldehyde <=> 3,4-Dihydroxyphenylethyleneglycol. 3,4-Dihydroxyphenylethyleneglycol + NAD+ <=> 3,4-Dihydroxymandelaldehyde + NADH + H+ (R04880, EC 1.1.1.1). Catalysed by S-(hydroxymethyl)glutathione dehydrogenase / alcohol dehydrogenase: JY651_06165; alcohol dehydrogenase, propanol-preferring: JY651_37490.
L-Glutamate 5-semialdehyde <=> L-Glutamate. L-Glutamate 5-semialdehyde + NAD+ + H2O <=> L-Glutamate + NADH + H+ (R00245, EC 1.2.1.88). Catalysed by 1-pyrroline-5-carboxylate dehydrogenase: pruA.
sn-Glycerol 3-phosphate <=> Glycerol. ATP + Glycerol <=> ADP + sn-Glycerol 3-phosphate (R00847, EC 2.7.1.30). Catalysed by glycerol kinase: glpK (JY651_46340).
sn-Glycerol 3-phosphate <=> Glycerone phosphate. sn-Glycerol 3-phosphate + FAD <=> Glycerone phosphate + FADH2 (R00848, EC 1.1.5.3). Catalysed by glycerol-3-phosphate dehydrogenase: glpD (JY651_42010).
N-Acetyl-D-glucosamine 6-phosphate <=> N-Acetylmuramic acid 6-phosphate. (R)-Lactate + N-Acetyl-D-glucosamine 6-phosphate <=> N-Acetylmuramic acid 6-phosphate + H2O (R08555, EC 4.2.1.126). Catalysed by N-acetylmuramic acid 6-phosphate etherase: murQ (JY651_23950).
CDP-diacylglycerol <=> Phosphatidylglycerophosphate. CDP-diacylglycerol + sn-Glycerol 3-phosphate <=> CMP + Phosphatidylglycerophosphate (R01801, EC 2.7.8.5). Catalysed by CDP-diacylglycerol---glycerol-3-phosphate 3-phosphatidyltransferase: pgsA (JY651_09135).
D-Glucose 6-phosphate <=> D-Glucose. ATP + D-Glucose <=> ADP + D-Glucose 6-phosphate (R00299, EC 2.7.1.2). Catalysed by glucokinase: JY651_48630.
D-Glucose 6-phosphate <=> D-Fructose 6-phosphate (R00771, EC 5.3.1.9). Catalysed by glucose-6-phosphate isomerase: JY651_45225.
D-Glucose 6-phosphate <=> 1D-myo-Inositol 3-phosphate (R07324, EC 5.5.1.4). Catalysed by myo-inositol-1-phosphate synthase: JY651_37520.
Glutathione <=> Cys-Gly. Glutathione + H2O <=> Cys-Gly + L-Glutamate (R00494, EC 3.4.19.13). Catalysed by gamma-glutamyltranspeptidase / glutathione hydrolase: ggt (JY651_31735).
Glutathione <=> (5-L-Glutamyl)-L-amino acid. Glutathione + L-Amino acid <=> Cys-Gly + (5-L-Glutamyl)-L-amino acid (R01262, EC 2.3.2.2). Catalysed by gamma-glutamyltranspeptidase / glutathione hydrolase: ggt.
R-S-Glutathione <=> R-S-Cysteinylglycine. R-S-Glutathione + H2O <=> R-S-Cysteinylglycine + L-Glutamate (R03916, EC 2.3.2.2). Catalysed by gamma-glutamyltranspeptidase / glutathione hydrolase: ggt.
Glutathione disulfide <=> Glutathione. 2 Glutathione + NADP+ <=> Glutathione disulfide + NADPH + H+ (R00115, EC 1.8.1.7). Catalysed by glutathione reductase (NADPH): gor (JY651_26265).
Glutathione disulfide <=> Glutathione. Hydrogen peroxide + 2 Glutathione <=> Glutathione disulfide + 2 H2O (R00274, EC 1.11.1.9). Catalysed by glutathione peroxidase: JY651_25610.
Peptide <=> L-Proline. Peptide + H2O <=> L-Proline + Peptide (R00135, EC 3.4.11.5). Catalysed by proline iminopeptidase: JY651_22350.
L-Asparagine <=> L-Aspartate. L-Asparagine + H2O <=> L-Aspartate + Ammonia (R00485, EC 3.5.1.1). Catalysed by L-asparaginase: JY651_50605.
L-Asparagine <=> L-Aspartate. ATP + L-Aspartate + L-Glutamine + H2O <=> AMP + Diphosphate + L-Asparagine + L-Glutamate (R00578, EC 6.3.5.4). Catalysed by asparagine synthase (glutamine-hydrolysing): asnB (JY651_23185).
ITP <=> IDP. ITP + H2O <=> IDP + Orthophosphate (R00719, EC 3.6.1.73). Catalysed by inosine/xanthosine triphosphatase: yjjX (JY651_50720).
ITP <=> IMP. ITP + H2O <=> IMP + Diphosphate (R00720, EC 3.6.1.66, 3.6.1.8). Catalysed by nucleoside triphosphate diphosphatase: mazG.
ITP <=> IDP. ATP + IDP <=> ADP + ITP (R00722, EC 2.7.4.6). Catalysed by nucleoside-diphosphate kinase: ndk.
Ethanol <=> Acetaldehyde. Ethanol + NAD+ <=> Acetaldehyde + NADH + H+ (R00754, EC 1.1.1.1). Catalysed by S-(hydroxymethyl)glutathione dehydrogenase / alcohol dehydrogenase: JY651_06165; alcohol dehydrogenase, propanol-preferring: JY651_37490.
D-Ribose <=> D-Ribose 5-phosphate. ATP + D-Ribose <=> ADP + D-Ribose 5-phosphate (R01051, EC 2.7.1.15). Catalysed by ribokinase: JY651_29660.
Deoxycytidine <=> dCMP. ATP + Deoxycytidine <=> ADP + dCMP (R01666, EC 2.7.1.74). Catalysed by deoxyadenosine/deoxycytidine kinase: JY651_24520.
Pyridoxal <=> Pyridoxamine. Pyridoxamine + H2O + Oxygen <=> Pyridoxal + Ammonia + Hydrogen peroxide (R01710, EC 1.4.3.5). Catalysed by pyridoxamine 5'-phosphate oxidase: pdxH.
Pyridoxal <=> Pyridoxine. Pyridoxine + Oxygen <=> Pyridoxal + Hydrogen peroxide (R01711, EC 1.4.3.5). Catalysed by pyridoxamine 5'-phosphate oxidase: pdxH.
O-Acetyl-L-homoserine <=> L-Homoserine. Acetyl-CoA + L-Homoserine <=> CoA + O-Acetyl-L-homoserine (R01776, EC 2.3.1.31). Catalysed by homoserine O-acetyltransferase/O-succinyltransferase: JY651_01215.
O-Acetyl-L-homoserine <=> L-Homocysteine. O-Acetyl-L-homoserine + Thiosulfate + Thioredoxin + H+ <=> L-Homocysteine + Sulfite + Thioredoxin disulfide + Acetate (R02026). Catalysed by cystathionine gamma-synthase: JY651_34215.
Nicotinamide-beta-riboside <=> Nicotinamide. Nicotinamide-beta-riboside + Orthophosphate <=> Nicotinamide + alpha-D-Ribose 1-phosphate (R02294, EC 2.4.2.1). Catalysed by purine-nucleoside phosphorylase: deoD.
Nicotinamide D-ribonucleotide <=> NAD+. NAD+ + H2O <=> AMP + Nicotinamide D-ribonucleotide (R00103, EC 3.6.1.22, 3.6.1.9). Catalysed by NAD+ diphosphatase: nudC; nucleoside triphosphate diphosphatase: mazG.
Nicotinamide D-ribonucleotide <=> NAD+. ATP + Nicotinamide D-ribonucleotide <=> Diphosphate + NAD+ (R00137, EC 2.7.7.18). Catalysed by nicotinate-nucleotide adenylyltransferase: nadD.
Deoxyuridine <=> dUMP. ATP + Deoxyuridine <=> ADP + dUMP (R02099, EC 2.7.1.21). Catalysed by thymidine kinase: JY651_06325.
Deoxyuridine <=> Uracil. Deoxyuridine + Orthophosphate <=> Uracil + 2-Deoxy-D-ribose 1-phosphate (R02484, EC 2.4.2.1). Catalysed by purine-nucleoside phosphorylase: deoD.
beta-D-Fructose 6-phosphate <=> alpha-D-Glucose 6-phosphate. alpha-D-Glucose 6-phosphate <=> beta-D-Fructose 6-phosphate (R02740, EC 5.3.1.9). Catalysed by glucose-6-phosphate isomerase: JY651_45225.
2-Deoxy-D-ribose 5-phosphate <=> D-Glyceraldehyde 3-phosphate. 2-Deoxy-D-ribose 5-phosphate <=> D-Glyceraldehyde 3-phosphate + Acetaldehyde (R01066, EC 4.1.2.4). Catalysed by deoxyribose-phosphate aldolase: deoC (JY651_02705).
2-Deoxy-D-ribose 5-phosphate <=> Deoxyribose. 2-Deoxy-D-ribose 5-phosphate + ADP <=> Deoxyribose + ATP (R02750, EC 2.7.1.15). Catalysed by ribokinase: JY651_29660.
3-Oxoacyl-[acyl-carrier protein] <=> (3R)-3-Hydroxyacyl-[acyl-carrier protein]. (3R)-3-Hydroxyacyl-[acyl-carrier protein] + NADP+ <=> 3-Oxoacyl-[acyl-carrier protein] + NADPH + H+ (R02767, EC 1.1.1.100). Catalysed by 3-oxoacyl-[acyl-carrier protein] reductase: fabG, JY651_32530.
UDP-N-acetylmuramoyl-L-alanine <=> UDP-N-acetylmuramoyl-L-alanyl-D-glutamate. ATP + UDP-N-acetylmuramoyl-L-alanine + D-Glutamate <=> ADP + Orthophosphate + UDP-N-acetylmuramoyl-L-alanyl-D-glutamate (R02783, EC 6.3.2.9). Catalysed by UDP-N-acetylmuramoylalanine--D-glutamate ligase: murD (JY651_03430).
MurAc(oyl-L-Ala-D-gamma-Glu-L-Lys-D-Ala-D-Ala)-diphospho-undecaprenol <=> Undecaprenyl-diphospho-N-acetylmuramoyl-(N-acetylglucosamine)-L-alanyl-gamma-D-glutamyl-L-lysyl-D-alanyl-D-alanine. MurAc(oyl-L-Ala-D-gamma-Glu-L-Lys-D-Ala-D-Ala)-diphospho-undecaprenol + UDP-N-acetyl-alpha-D-glucosamine <=> Undecaprenyl-diphospho-N-acetylmuramoyl-(N-acetylglucosamine)-L-alanyl-gamma-D-glutamyl-L-lysyl-D-alanyl-D-alanine + UDP (R05662, EC 2.4.1.227). Catalysed by UDP-N-acetylglucosamine--N-acetylmuramyl-(pentapeptide) pyrophosphoryl-undecaprenol N-acetylglucosamine transferase: murG.
Leukotriene B4 <=> Leukotriene A4. Leukotriene A4 + H2O <=> Leukotriene B4 (R03057, EC 3.3.2.6). Catalysed by leukotriene-A4 hydrolase: JY651_05695.
O-Acetyl-L-homoserine <=> L-Cystathionine. O-Acetyl-L-homoserine + L-Cysteine <=> L-Cystathionine + Acetate (R03217, EC 2.5.1.48). Catalysed by cystathionine gamma-synthase: JY651_34215.
Carbamate <=> Carbamoyl phosphate. ATP + Carbamate <=> ADP + Carbamoyl phosphate (R01395, EC 6.3.5.5). Catalysed by carbamoyl-phosphate synthase large subunit: JY651_07415; carbamoyl-phosphate synthase small subunit: carA.
D-Allose 6-phosphate <=> D-Allulose 6-phosphate (R09030, EC 5.3.1.6). Catalysed by ribose 5-phosphate isomerase B: rpiB.
Hydrogen selenide <=> Selenophosphoric acid. ATP + Hydrogen selenide + H2O <=> AMP + Selenophosphoric acid + Orthophosphate (R03595, EC 2.7.9.3). Catalysed by selenide, water dikinase: selD (JY651_28895).
Selenophosphoric acid <=> L-Selenocysteinyl-tRNA(Sec). L-Seryl-tRNA(Sec) + Selenophosphoric acid <=> L-Selenocysteinyl-tRNA(Sec) + Orthophosphate (R08219, EC 2.9.1.1). Catalysed by L-seryl-tRNA(Ser) seleniumtransferase: selA (JY651_19115).
Glutaminyl-tRNA <=> L-Glutamine. ATP + L-Glutamine + tRNA(Gln) <=> AMP + Diphosphate + Glutaminyl-tRNA (R03652, EC 6.1.1.18). Catalysed by glutaminyl-tRNA synthetase: JY651_25820.
Glutaminyl-tRNA <=> L-Glutamyl-tRNA(Gln). Glutaminyl-tRNA + L-Glutamate + Orthophosphate + ADP <=> L-Glutamyl-tRNA(Gln) + L-Glutamine + ATP + H2O (R03905, EC 6.3.5.7). Catalysed by aspartyl-tRNA(Asn)/glutamyl-tRNA(Gln) amidotransferase subunit A: gatA (JY651_31130); aspartyl-tRNA(Asn)/glutamyl-tRNA(Gln) amidotransferase subunit B: gatB (JY651_31125); aspartyl-tRNA(Asn)/glutamyl-tRNA(Gln) amidotransferase subunit C: gatC (JY651_31135).
L-Selenocysteine <=> L-Selenocystathionine. O-Phosphorylhomoserine + L-Selenocysteine <=> L-Selenocystathionine + Orthophosphate (R04944, EC 2.5.1.48). Catalysed by cystathionine gamma-synthase: JY651_34215.
Selenohomocysteine <=> L-Selenomethionine. Selenohomocysteine + 5-Methyltetrahydropteroyltri-L-glutamate <=> L-Selenomethionine + Tetrahydropteroyltri-L-glutamate (R09365, EC 2.1.1.13). Catalysed by 5-methyltetrahydrofolate--homocysteine methyltransferase: metH.
L-Selenomethionine <=> Selenomethionyl-tRNA(Met). ATP + L-Selenomethionine + tRNA(Met) <=> AMP + Diphosphate + Selenomethionyl-tRNA(Met) (R04773, EC 6.1.1.10). Catalysed by methionyl-tRNA synthetase: metG (JY651_23090).
L-Selenocysteine <=> L-Selenocystathionine. O-Succinyl-L-homoserine + L-Selenocysteine <=> L-Selenocystathionine + Succinate (R04946, EC 2.5.1.48). Catalysed by cystathionine gamma-synthase: JY651_34215.
trans-3-Chloroallyl aldehyde <=> trans-3-Chloro-2-propene-1-ol. trans-3-Chloro-2-propene-1-ol + NAD+ <=> trans-3-Chloroallyl aldehyde + NADH + H+ (R05233, EC 1.1.1.1). Catalysed by S-(hydroxymethyl)glutathione dehydrogenase / alcohol dehydrogenase: JY651_06165; alcohol dehydrogenase, propanol-preferring: JY651_37490.
trans-3-Chloro-2-propene-1-ol <=> trans-1,3-Dichloropropene. trans-1,3-Dichloropropene + H2O <=> trans-3-Chloro-2-propene-1-ol + Hydrochloric acid (R05367, EC 3.8.1.5). Catalysed by haloalkane dehalogenase: JY651_31585.
cis-3-Chloroallyl aldehyde <=> cis-3-Chloro-2-propene-1-ol. cis-3-Chloro-2-propene-1-ol + NAD+ <=> cis-3-Chloroallyl aldehyde + NADH + H+ (R05234, EC 1.1.1.1). Catalysed by S-(hydroxymethyl)glutathione dehydrogenase / alcohol dehydrogenase: JY651_06165; alcohol dehydrogenase, propanol-preferring: JY651_37490.
cis-3-Chloro-2-propene-1-ol <=> cis-1,3-Dichloropropene. cis-1,3-Dichloropropene + H2O <=> cis-3-Chloro-2-propene-1-ol + Hydrochloric acid (R05368, EC 3.8.1.5). Catalysed by haloalkane dehalogenase: JY651_31585.
2-Chloroethanol <=> 1,2-Dichloroethane. 1,2-Dichloroethane + H2O <=> 2-Chloroethanol + Hydrochloric acid (R05284, EC 3.8.1.5). Catalysed by haloalkane dehalogenase: JY651_31585.
cis-2-Chloro-4-carboxymethylenebut-2-en-1,4-olide <=> 2-Chloromaleylacetate. cis-2-Chloro-4-carboxymethylenebut-2-en-1,4-olide + H2O <=> 2-Chloromaleylacetate (R05511, EC 3.1.1.45). Catalysed by carboxymethylenebutenolidase: JY651_22425, JY651_36955.
L-Allothreonine <=> Glycine. L-Allothreonine <=> Glycine + Acetaldehyde (R06171, EC 4.1.2.48). Catalysed by threonine aldolase: ltaE.
4-Fluoromuconolactone <=> 2-Maleylacetate. 4-Fluoromuconolactone + H2O <=> 2-Maleylacetate + Hydrofluoric acid (R08121, EC 3.1.1.45). Catalysed by carboxymethylenebutenolidase: JY651_22425, JY651_36955.
Linamarin <=> Acetone cyanohydrin. Linamarin + H2O <=> Acetone cyanohydrin + beta-D-Glucose (R10040, EC 3.2.1.21). Catalysed by beta-glucosidase: JY651_44920.
L-Allothreonine <=> L-2-Amino-3-oxobutanoic acid. L-Allothreonine + NADP+ <=> L-2-Amino-3-oxobutanoic acid + NADPH + H+ (R10851, EC 1.1.1.381). Catalysed by 3-hydroxy acid dehydrogenase / malonic semialdehyde reductase: JY651_45530.
Acyl-[acyl-carrier protein] <=> Acyl phosphate. Acyl-[acyl-carrier protein] + Orthophosphate <=> Acyl phosphate + Acyl-carrier protein (R12240, EC 2.3.1.274). Catalysed by phosphate acyltransferase: plsX (JY651_08245), plsX (JY651_24780).
Daidzin <=> Daidzein. Daidzin + H2O <=> Daidzein + beta-D-Glucose (R13051, EC 3.2.1.21). Catalysed by beta-glucosidase: JY651_44920.
Acyl-[acyl-carrier protein] + Malonyl-[acyl-carrier protein] <=> 3-Oxoacyl-[acyl-carrier protein] + CO2 + Acyl-carrier protein (R02768, EC 2.3.1.179, 2.3.1.41). Catalysed by 3-oxoacyl-[acyl-carrier-protein] synthase I: JY651_43755; 3-oxoacyl-[acyl-carrier-protein] synthase II: JY651_01440, JY651_13940.
1,3,4,6-Tetrachloro-1,4-cyclohexadiene + H2O <=> 2,4,5-Trichloro-2,5-cyclohexadiene-1-ol + Hydrochloric acid (R05369, EC 3.8.1.5). Catalysed by haloalkane dehalogenase: JY651_31585.
2,4,5-Trichloro-2,5-cyclohexadiene-1-ol + H2O <=> 2,5-Dichloro-2,5-cyclohexadiene-1,4-diol + Hydrochloric acid (R05370, EC 3.8.1.5). Catalysed by haloalkane dehalogenase: JY651_31585.

## Other genes on the map
JY651_03850: CcoQ/FixQ family Cbb3-type cytochrome c oxidase assembly chaperone [K00407]
atpB (JY651_37930): F-type H+-transporting ATPase subunit a [K02108]
atpF (JY651_37920): F-type H+-transporting ATPase subunit b [K02109]
JY651_37925: ATP synthase F0 subunit C [K02110]
atpD (JY651_45115): F-type H+/Na+-transporting ATPase subunit beta [K02112; EC 7.1.2.2, 7.2.2.1]
atpH (JY651_44505): F-type H+-transporting ATPase subunit delta [K02113]
JY651_45125: F0F1 ATP synthase subunit epsilon [K02114]
atpG (JY651_45110): F-type H+-transporting ATPase subunit gamma [K02115]
nagB (JY651_49490): glucosamine-6-phosphate deaminase [K02564; EC 3.5.99.6]
mtgA (JY651_18290): peptidoglycan glycosyltransferase [K03814; EC 2.4.99.28]
mtgA (JY651_45960): peptidoglycan glycosyltransferase [K03814; EC 2.4.99.28]
JY651_01160: PBP1A family penicillin-binding protein [K05366; EC 2.4.99.28, 3.4.16.4]
pbpC (JY651_25415): penicillin-binding protein 1C [K05367; EC 2.4.99.28]
pbpC (JY651_51115): penicillin-binding protein 1C [K05367; EC 2.4.99.28]
mrdA (JY651_24215): penicillin-binding protein 2 [K05515; EC 3.4.16.4]

## Modules complete in this genome
Serine biosynthesis, glycerate-3P => serine (M00020)
Cysteine biosynthesis, serine => cysteine (M00021)
Tryptophan biosynthesis, chorismate => tryptophan (M00023)
Histidine biosynthesis, PRPP => histidine (M00026)
Lysine biosynthesis, mediated by LysW, 2-aminoadipate => lysine (M00031)
De novo purine biosynthesis, PRPP + glutamine => IMP (M00048)
Adenine ribonucleotide biosynthesis, IMP => ADP,ATP (M00049)
Cytochrome c oxidase, cbb3-type (M00156)
beta-Oxidation, acyl-CoA synthesis (M00086)
CMP-KDO biosynthesis, ribulose-5P => CMP-KDO (M00063)
NADH:quinone oxidoreductase, prokaryotes (M00144)
Citrate cycle, first carbon oxidation, oxaloacetate => 2-oxoglutarate (M00010)
Citrate cycle, second carbon oxidation, 2-oxoglutarate => oxaloacetate (M00011)
Glyoxylate cycle (M00012)
Glycolysis, core module involving three-carbon compounds (M00002)
Pentose phosphate pathway, oxidative phase, glucose-6P => ribulose-5P (M00006)
Glycolysis (Embden-Meyerhof pathway), glucose => pyruvate (M00001)
NAD biosynthesis, aspartate => quinolinate => NAD (M00115)
Pantothenate biosynthesis, valine/L-aspartate => pantothenate (M00119)
Pentose phosphate pathway, non-oxidative phase, fructose-6P => ribose-5P (M00007)
Lysine biosynthesis, succinyl-DAP pathway, aspartate => lysine (M00016)
Coenzyme A biosynthesis, pantothenate => CoA (M00120)
Heme biosynthesis, plants and bacteria, glutamate => heme (M00121)
Biotin biosynthesis, pimeloyl-ACP/CoA => biotin (M00123)
Lycopene biosynthesis, geranylgeranyl-PP => lycopene (M00097)
Assimilatory sulfate reduction, sulfate => H2S (M00176)
Glycine cleavage system (M00621)
Trehalose biosynthesis, D-glucose-1P => trehalose (M00565)
F-type ATPase, prokaryotes and chloroplasts (M00157)
Phosphatidylethanolamine (PE) biosynthesis, PA => PS => PE (M00093)
dTDP-L-Rha biosynthesis, Glc-1P => dTDP-L-Rha (M00793)
Glycogen biosynthesis, glucose-1P => glycogen/starch (M00854)
Lipoic acid biosynthesis, plants and bacteria, octanoyl-ACP => dihydrolipoyl-E2/H (M00881)
Pyrimidine deoxyribonucleotide biosynthesis, UDP => dTTP (M00938)
UDP-GlcNAc biosynthesis, prokaryotes, Fru-6P => UDP-GlcNAc (M00909)
UDP-MurNAc biosynthesis, Fru-6P => UDP-MurNAc (M00995)
PreQ1 biosynthesis, GTP => 7-Aminomethyl-7-deazaguanine (M00988)
GDP-D-Rha biosynthesis, GDP-Man => GDP-D-Rha (M01018)
